Glycine, serine, alanine and threonine metabolism in Homo sapiens
Subsystem of iPSC_DA (opencobra/cobratoolbox), a genome-scale metabolic model of Homo sapiens. It holds 15 reactions and 16 genes.

1. Glycine-Cleavage Complex (Lipoamide), Mitochondrial, EC 1.8.1, 1.8.1.4
   NAD+ + Dihydrolipoamide <=> H+ + NADH + Lipoamide  (mitochondrion)
   Genes: (AMT) and (DLD) and (GLDC) and (GCSH)

2. Glycine Hydroxymethyltransferase, Reversible, Mitochondrial, EC 2.1.2.1
   5,6,7,8-Tetrahydrofolate + L-Serine <=> H2O + Glycine + 5,10-Methylenetetrahydrofolate  (mitochondrion)
   Genes: (SHMT2) or (SHMT1)

3. Glycine N-Acyltransferase
   3-Methylbut-2-Enoyl Coenzyme A + Glycine <=> H+ + CoA + 3-Methylcrotonoylglycine  (mitochondrion)
   Genes: GLYAT

4. Glycine N-Acyltransferase, EC 2.3.1.13
   Isovaleryl Coenzyme A + Glycine <=> H+ + CoA + Isovalerylglycine  (mitochondrion)
   Genes: GLYAT

5. Glycine N-Acyltransferase
   2-Methylbutanoyl Coenzyme A + Glycine <=> H+ + CoA + 2-Methylbutyrylglycine  (mitochondrion)
   Genes: GLYAT

6. Formation of Tiglylglycine
   2-Methylcrotonoyl Coenzyme A + Glycine <=> H+ + CoA + Tiglyl Glycine  (mitochondrion)
   Genes: GLYAT

7. Phosphoglycerate Dehydrogenase, EC 1.1.1.95
   NAD+ + 3-Phospho-D-Glycerate => H+ + NADH + 3-Phosphonatooxypyruvate  (cytosol)
   Genes: PHGDH

8. Phosphoserine Transaminase, EC 2.6.1.52
   L-Glutamate + 3-Phosphonatooxypyruvate => 2-Oxoglutarate + O-Phospho-L-Serine  (cytosol)
   Genes: (PSAT1) or (PSAT1)

9. Phosphoserine Phosphatase (L-Serine), EC 3.1.3.3
   H2O + O-Phospho-L-Serine => Orthophosphate + L-Serine  (cytosol)
   Genes: (PSPHP1) or (PSPH)

10. Glycine Hydroxymethyltransferase, Reversible, EC 2.1.2.1
   L-Serine + 5,6,7,8-Tetrahydrofolate <=> H2O + Glycine + 5,10-Methylenetetrahydrofolate  (cytosol)
   Genes: (SHMT1) or (SHMT1)

11. Glycine N-Methyltransferase, EC 2.1.1.156, 2.1.1.162, 2.1.1.20
   S-Adenosyl-L-Methionine + Glycine => H+ + S-Adenosyl-L-Homocysteine + Sarcosine  (cytosol)
   Genes: GNMT

12. Sarcosine Oxidase, Peroxisomal, EC 1.5.3.1
   Oxygen + H2O + Sarcosine => Hydrogen Peroxide + Glycine + Formaldehyde  (peroxisome)
   Genes: PIPOX

13. Threonine Synthase, EC 4.2.3.1
   H2O + O-Phosphonato-L-Homoserine => Orthophosphate + L-Threonine  (cytosol)
   Genes: THNSL1

14. L-Threonine Deaminase, EC 4.3.1.19
   L-Threonine => Ammonium + 2-Oxobutanoate  (cytosol)
   Genes: (SDS) or (SDSL)

15. 2-Oxobutanoate Dehydrogenase, Cytosolic
   NAD+ + 2-Oxobutanoate + CoA => NADH + CO2 + Propanoyl Coenzyme A  (cytosol)